699034.5.definedminimal (emmamglass/reconstructor): Biotin metabolism
Organism: an organism or community that the file does not name
3 reactions and 4 genes.
The model file names no subsystems; reactions are grouped by the subsystem or pathway that their identifiers have in BiGG, VMH, KEGG or MetaCyc, so a group may be only a fragment of its pathway.
Gene identifiers with a prefix, such as cdc:CD196_3349, appear to be sequence matches in KEGG and can belong to other species.

- BIOT + ATP → Biotinyl-5-AMP + PPi in the cytosol. Biotin:CoA ligase (AMP-forming) (EC 6.2.1.11, 6.3.4.10, 6.3.4.11), encoded by cdc:CD196_3349 or wci:WS105_0555 or hwc:Hqrw_3305.
- Apo-[carboxylase] + Biotinyl-5-AMP ⇌ Holo-[carboxylase] + AMP + 2 H+ in the cytosol. Biotinyl-5'-AMP:apo-[carboxylase] ligase (AMP-forming) (EC 6.3.4.10, 6.3.4.11, 6.3.4.15), encoded by cdc:CD196_3349 or wci:WS105_0555 or hwc:Hqrw_3305.
- 7-8-Diaminononanoate + ATP + CO2 → Dethiobiotin + ADP + Phosphate + 3 H+ in the cytosol. 7,8-Diaminononanoate:carbon-dioxide cyclo-ligase (EC 6.3.3.3), encoded by sgl:SG1466.

Genes: cdc:CD196_3349, wci:WS105_0555, hwc:Hqrw_3305, sgl:SG1466